A KEGG organism pathway
Organism: Porphyrobacter sp. CACIAM 03H1 (Prokaryotes > Bacteria > Alphaproteobacteria > Porphyrobacter)
Derived from the reference map by orthology, which does not show that the pathway is active here.
Only part of this genome's gene assignments is listed here.

[Reaction sequence 1 (genes listed for only part of it)]
1) GTP => Formamidopyrimidine nucleoside triphosphate. GTP + H2O <=> Formamidopyrimidine nucleoside triphosphate (R00428, EC 3.5.4.16). Catalysed by GTP cyclohydrolase IA: folE (CBR61_09455).
2) Formamidopyrimidine nucleoside triphosphate => 2,5-Diaminopyrimidine nucleoside triphosphate. Formamidopyrimidine nucleoside triphosphate + H2O <=> 2,5-Diaminopyrimidine nucleoside triphosphate + Formate (R05046, EC 3.5.4.16). Catalysed by GTP cyclohydrolase IA: folE.
3) 2,5-Diaminopyrimidine nucleoside triphosphate <=> 2,5-Diamino-6-(5'-triphosphoryl-3',4'-trihydroxy-2'-oxopentyl)-amino-4-oxopyrimidine (R05048, EC 3.5.4.16). Catalysed by GTP cyclohydrolase IA: folE.
4) 2,5-Diamino-6-(5'-triphosphoryl-3',4'-trihydroxy-2'-oxopentyl)-amino-4-oxopyrimidine => 7,8-Dihydroneopterin 3'-triphosphate. 7,8-Dihydroneopterin 3'-triphosphate + H2O <=> 2,5-Diamino-6-(5'-triphosphoryl-3',4'-trihydroxy-2'-oxopentyl)-amino-4-oxopyrimidine (R04639, EC 3.5.4.16). Catalysed by GTP cyclohydrolase IA: folE.
5) 7,8-Dihydroneopterin 3'-triphosphate => Dihydroneopterin phosphate. Reaction R04638.
6) Dihydroneopterin phosphate => 7,8-Dihydroneopterin. Reaction R04621.
  Alternative to steps 5-6: 7,8-Dihydroneopterin 3'-triphosphate => 7,8-Dihydroneopterin. 7,8-Dihydroneopterin 3'-triphosphate + 3 H2O <=> 7,8-Dihydroneopterin + 3 Orthophosphate (R04620, EC 3.1.3.1). Catalysed by alkaline phosphatase: CBR61_03195; alkaline phosphatase D: CBR61_07180.
7) 7,8-Dihydroneopterin => 6-(Hydroxymethyl)-7,8-dihydropterin. Reaction R03504.
8) 6-(Hydroxymethyl)-7,8-dihydropterin => 6-Hydroxymethyl-7,8-dihydropterin diphosphate. ATP + 6-(Hydroxymethyl)-7,8-dihydropterin <=> AMP + 6-Hydroxymethyl-7,8-dihydropterin diphosphate (R03503, EC 2.7.6.3). Catalysed by 2-amino-4-hydroxy-6-hydroxymethyldihydropteridine diphosphokinase: folK (CBR61_04050).
9) From the product of step 7: 6-(Hydroxymethyl)-7,8-dihydropterin => Dihydropteroate. 6-(Hydroxymethyl)-7,8-dihydropterin + 4-Aminobenzoate <=> Dihydropteroate + H2O (R03066, EC 2.5.1.15). Catalysed by dihydropteroate synthase: folP (CBR61_07175).
10) From the product of step 8: 6-Hydroxymethyl-7,8-dihydropterin diphosphate => Dihydropteroate. 6-Hydroxymethyl-7,8-dihydropterin diphosphate + 4-Aminobenzoate <=> Diphosphate + Dihydropteroate (R03067, EC 2.5.1.15). Catalysed by dihydropteroate synthase: folP.
11) Dihydropteroate => Dihydrofolate. ATP + Dihydropteroate + L-Glutamate <=> ADP + Orthophosphate + Dihydrofolate (R02237, EC 6.3.2.12, 6.3.2.17). Catalysed by dihydrofolate synthase / folylpolyglutamate synthase: CBR61_11995.
12) Dihydrofolate <=> Tetrahydrofolate. Reaction R00936 or R00939.

[Further reactions]
  GTP => 2,5-Diamino-6-(5-phospho-D-ribosylamino)pyrimidin-4(3H)-one. GTP + 4 H2O <=> Formate + 2,5-Diamino-6-(5-phospho-D-ribosylamino)pyrimidin-4(3H)-one + 2 Orthophosphate (R00425, EC 3.5.4.25). Catalysed by GTP cyclohydrolase II: ribA (CBR61_03205); 3,4-dihydroxy 2-butanone 4-phosphate synthase / GTP cyclohydrolase II: ribB (CBR61_10255).
  7-Carboxy-7-carbaguanine => 7-Cyano-7-carbaguanine. 2 ATP + Ammonia + 7-Carboxy-7-carbaguanine <=> 2 AMP + 2 Diphosphate + 7-Cyano-7-carbaguanine (R09978, EC 6.3.4.20). Catalysed by 7-cyano-7-deazaguanine synthase: queC (CBR61_01010).
  GTP => (8S)-3',8-Cyclo-7,8-dihydroguanosine 5'-triphosphate. GTP + S-Adenosyl-L-methionine + Reduced acceptor <=> (8S)-3',8-Cyclo-7,8-dihydroguanosine 5'-triphosphate + 5'-Deoxyadenosine + L-Methionine + Acceptor (R09394, EC 4.1.99.22). Catalysed by GTP 3',8-cyclase: moaA (CBR61_07590).
  (8S)-3',8-Cyclo-7,8-dihydroguanosine 5'-triphosphate => Precursor Z. (8S)-3',8-Cyclo-7,8-dihydroguanosine 5'-triphosphate + H2O <=> Precursor Z + Diphosphate (R11372, EC 4.6.1.17). Catalysed by cyclic pyranopterin monophosphate synthase: moaC (CBR61_10965).
  Molybdopterin => Adenylated molybdopterin. ATP + Molybdopterin <=> Diphosphate + Adenylated molybdopterin (R09726, EC 2.7.7.75). Catalysed by molybdopterin adenylyltransferase: moaB (CBR61_11340).
  Tetrahydrofolate <=> THF-L-glutamate. ATP + Tetrahydrofolate + L-Glutamate <=> ADP + Orthophosphate + THF-L-glutamate (R00942, EC 6.3.2.17). Catalysed by dihydrofolate synthase / folylpolyglutamate synthase: CBR61_11995.
  4a-Hydroxytetrahydrobiopterin => Dihydrobiopterin. 4a-Hydroxytetrahydrobiopterin <=> Dihydrobiopterin + H2O (R04734, EC 4.2.1.96). Catalysed by 4a-hydroxytetrahydrobiopterin dehydratase: CBR61_06475.
  Chorismate => 4-Amino-4-deoxychorismate. Chorismate + L-Glutamine <=> 4-Amino-4-deoxychorismate + L-Glutamate (R01716, EC 2.6.1.85). Catalysed by para-aminobenzoate synthetase / 4-amino-4-deoxychorismate lyase: pabB (CBR61_03165).
  4-Amino-4-deoxychorismate => 4-Aminobenzoate. 4-Amino-4-deoxychorismate <=> 4-Aminobenzoate + Pyruvate (R05553, EC 4.1.3.38). Catalysed by para-aminobenzoate synthetase / 4-amino-4-deoxychorismate lyase: pabB.
  THF-polyglutamate <=> THF-polyglutamate. ATP + THF-polyglutamate(n) + L-Glutamate <=> ADP + Orthophosphate + THF-polyglutamate(n+1) (R04241, EC 6.3.2.17). Catalysed by dihydrofolate synthase / folylpolyglutamate synthase: CBR61_11995.

This pathway is Folate biosynthesis - Porphyrobacter sp. CACIAM 03H1.
KEGG pathway porc00790
Class: Metabolism > Metabolism of cofactors and vitamins
